Protein degradation in Homo sapiens
Subsystem of Generic genome-scale metabolic model of Homo sapiens (QuantitativeBiology/ai-hackathon-humangem), a genome-scale metabolic model of Homo sapiens. It holds 35 reactions and 18 genes.

1. albumin (albumin) (MAR05258)
   albumin + 608 ATP + 1216 H2O → 608 ADP + 63 alanine + 27 arginine + 17 asparagine + 36 aspartate + 35 cysteine + 62 glutamate + 20 glutamine + 13 glycine + 619 H+ + 16 histidine + 9 isoleucine + 64 leucine + 60 lysine + 7 methionine + 35 phenylalanine + 608 Pi + 24 proline + 28 serine + 29 threonine + 2 tryptophan + 19 tyrosine + 43 valine  (cytosol)
   Genes: ALB

2. albumin phosphorylation (MAR05259)
   albumin + 608 ATP + 1216 H2O → 608 ADP + 63 alanine + 27 arginine + 17 asparagine + 36 aspartate + 35 cysteine + 62 glutamate + 20 glutamine + 13 glycine + 619 H+ + 16 histidine + 9 isoleucine + 64 leucine + 60 lysine + 7 methionine + 35 phenylalanine + 608 Pi + 24 proline + 28 serine + 29 threonine + 2 tryptophan + 19 tyrosine + 43 valine  (lysosome)
   Genes: CTSA or CTSG or LGMN or CTSZ or CTSH or CTSC or CTSD or CTSL or CTSV or CTSK or CTSS or CTSB or TPP1 or CTSW or CTSF or CTSE or CTSO

3. antichymotrypsin phosphorylation (MAR05260)
   antichymotrypsin + 422 ATP + 844 H2O → 422 ADP + 34 alanine + 16 arginine + 19 asparagine + 25 aspartate + 3 cysteine + 29 glutamate + 17 glutamine + 16 glycine + 434 H+ + 9 histidine + 20 isoleucine + 59 leucine + 26 lysine + 14 methionine + 25 phenylalanine + 422 Pi + 16 proline + 30 serine + 29 threonine + 3 tryptophan + 9 tyrosine + 24 valine  (cytosol)

4. antichymotrypsin phosphorylation (MAR05261)
   antichymotrypsin + 422 ATP + 844 H2O → 422 ADP + 34 alanine + 16 arginine + 19 asparagine + 25 aspartate + 3 cysteine + 29 glutamate + 17 glutamine + 16 glycine + 434 H+ + 9 histidine + 20 isoleucine + 59 leucine + 26 lysine + 14 methionine + 25 phenylalanine + 422 Pi + 16 proline + 30 serine + 29 threonine + 3 tryptophan + 9 tyrosine + 24 valine  (lysosome)
   Genes: CTSA or CTSG or LGMN or CTSZ or CTSH or CTSC or CTSD or CTSL or CTSV or CTSK or CTSS or CTSB or TPP1 or CTSW or CTSF or CTSE or CTSO

5. antitrypsin phosphorylation (MAR05262)
   antitrypsin + 417 ATP + 834 H2O → 417 ADP + 26 alanine + 7 arginine + 19 asparagine + 24 aspartate + 3 cysteine + 32 glutamate + 18 glutamine + 24 glycine + 432 H+ + 13 histidine + 20 isoleucine + 51 leucine + 34 lysine + 10 methionine + 27 phenylalanine + 417 Pi + 19 proline + 25 serine + 30 threonine + 3 tryptophan + 6 tyrosine + 27 valine  (cytosol)

6. antitrypsin phosphorylation (MAR05263)
   antitrypsin + 417 ATP + 834 H2O → 417 ADP + 26 alanine + 7 arginine + 19 asparagine + 24 aspartate + 3 cysteine + 32 glutamate + 18 glutamine + 24 glycine + 432 H+ + 13 histidine + 20 isoleucine + 51 leucine + 34 lysine + 10 methionine + 27 phenylalanine + 417 Pi + 19 proline + 25 serine + 30 threonine + 3 tryptophan + 6 tyrosine + 27 valine  (lysosome)
   Genes: CTSA or CTSG or LGMN or CTSZ or CTSH or CTSC or CTSD or CTSL or CTSV or CTSK or CTSS or CTSB or TPP1 or CTSW or CTSF or CTSE or CTSO

7. apoB100 phosphorylation (MAR05264)
   apoB100 + 4560 ATP + 9120 H2O → 4560 ADP + 275 alanine + 150 arginine + 247 asparagine + 233 aspartate + 25 cysteine + 298 glutamate + 230 glutamine + 207 glycine + 4584 H+ + 115 histidine + 285 isoleucine + 533 leucine + 357 lysine + 79 methionine + 224 phenylalanine + 4560 Pi + 171 proline + 392 serine + 300 threonine + 37 tryptophan + 151 tyrosine + 252 valine  (cytosol)

8. apoB100 phosphorylation (MAR05265)
   apoB100 + 4560 ATP + 9120 H2O → 4560 ADP + 275 alanine + 150 arginine + 247 asparagine + 233 aspartate + 25 cysteine + 298 glutamate + 230 glutamine + 207 glycine + 4584 H+ + 115 histidine + 285 isoleucine + 533 leucine + 357 lysine + 79 methionine + 224 phenylalanine + 4560 Pi + 171 proline + 392 serine + 300 threonine + 37 tryptophan + 151 tyrosine + 252 valine  (lysosome)
   Genes: CTSA or CTSG or LGMN or CTSZ or CTSH or CTSC or CTSD or CTSL or CTSV or CTSK or CTSS or CTSB or TPP1 or CTSW or CTSF or CTSE or CTSO

9. apo-[ACP] phosphorylation (MAR05266)
   apo-[ACP] + 123 ATP + 246 H2O → 123 ADP + 11 alanine + 9 arginine + asparagine + 8 aspartate + 2 cysteine + 5 glutamate + 7 glutamine + 6 glycine + 123 H+ + histidine + 4 isoleucine + 20 leucine + 4 lysine + 5 methionine + 3 phenylalanine + 123 Pi + 9 proline + 8 serine + 6 threonine + 4 tyrosine + 11 valine  (cytosol)

10. mitoApo-[ACP] phosphorylation (MAR05267)
   86 ATP + 172 H2O + mitoApo-[ACP] → 86 ADP + 3 alanine + arginine + asparagine + 13 aspartate + cysteine + 9 glutamate + 3 glutamine + 3 glycine + 100 H+ + histidine + 8 isoleucine + 10 leucine + 7 lysine + 5 methionine + 3 phenylalanine + 86 Pi + 5 proline + 3 serine + threonine + 4 tyrosine + 6 valine  (mitochondria)

11. apoC1 phosphorylation (MAR05268)
   apoC1 + 82 ATP + 164 H2O → 82 ADP + 5 alanine + 4 arginine + asparagine + 4 aspartate + 8 glutamate + 3 glutamine + 3 glycine + 81 H+ + 4 isoleucine + 12 leucine + 9 lysine + 2 methionine + 4 phenylalanine + 82 Pi + 4 proline + 9 serine + 3 threonine + tryptophan + 7 valine  (cytosol)

12. apoC2 phosphorylation (MAR05269)
   apoC2 + 100 ATP + 200 H2O → 100 ADP + 7 alanine + 2 arginine + asparagine + 4 aspartate + 8 glutamate + 8 glutamine + 5 glycine + 104 H+ + isoleucine + 15 leucine + 6 lysine + 3 methionine + 4 phenylalanine + 100 Pi + 5 proline + 9 serine + 10 threonine + tryptophan + 5 tyrosine + 7 valine  (cytosol)

13. apoC3 phosphorylation (MAR05270)
   apoC3 + 98 ATP + 196 H2O → 98 ADP + 15 alanine + 4 arginine + 7 aspartate + 5 glutamate + 6 glutamine + 3 glycine + 100 H+ + histidine + 11 leucine + 6 lysine + 3 methionine + 4 phenylalanine + 98 Pi + 3 proline + 12 serine + 5 threonine + 3 tryptophan + 2 tyrosine + 9 valine  (cytosol)

14. fibrinogen phosphorylation (MAR05271)
   2673 ATP + fibrinogen + 5346 H2O → 2673 ADP + 134 alanine + 134 arginine + 138 asparagine + 176 aspartate + 48 cysteine + 186 glutamate + 110 glutamine + 262 glycine + 2747 H+ + 62 histidine + 104 isoleucine + 166 leucine + 154 lysine + 48 methionine + 98 phenylalanine + 2673 Pi + 114 proline + 278 serine + 182 threonine + 60 tryptophan + 98 tyrosine + 122 valine  (cytosol)

15. fibrinogen phosphorylation (MAR05272)
   2673 ATP + fibrinogen + 5346 H2O → 2673 ADP + 134 alanine + 134 arginine + 138 asparagine + 176 aspartate + 48 cysteine + 186 glutamate + 110 glutamine + 262 glycine + 2747 H+ + 62 histidine + 104 isoleucine + 166 leucine + 154 lysine + 48 methionine + 98 phenylalanine + 2673 Pi + 114 proline + 278 serine + 182 threonine + 60 tryptophan + 98 tyrosine + 122 valine  (lysosome)
   Genes: CTSA or CTSG or LGMN or CTSZ or CTSH or CTSC or CTSD or CTSL or CTSV or CTSK or CTSS or CTSB or TPP1 or CTSW or CTSF or CTSE or CTSO

16. haptoglobin phosphorylation (MAR05273)
   405 ATP + 810 H2O + haptoglobin → 405 ADP + 30 alanine + 9 arginine + 21 asparagine + 25 aspartate + 12 cysteine + 25 glutamate + 17 glutamine + 31 glycine + 411 H+ + 13 histidine + 18 isoleucine + 31 leucine + 35 lysine + 5 methionine + 8 phenylalanine + 405 Pi + 21 proline + 18 serine + 22 threonine + 8 tryptophan + 21 tyrosine + 36 valine  (cytosol)

17. haptoglobin phosphorylation (MAR05274)
   405 ATP + 810 H2O + haptoglobin → 405 ADP + 30 alanine + 9 arginine + 21 asparagine + 25 aspartate + 12 cysteine + 25 glutamate + 17 glutamine + 31 glycine + 411 H+ + 13 histidine + 18 isoleucine + 31 leucine + 35 lysine + 5 methionine + 8 phenylalanine + 405 Pi + 21 proline + 18 serine + 22 threonine + 8 tryptophan + 21 tyrosine + 36 valine  (lysosome)
   Genes: CTSA or CTSG or LGMN or CTSZ or CTSH or CTSC or CTSD or CTSL or CTSV or CTSK or CTSS or CTSB or TPP1 or CTSW or CTSF or CTSE or CTSO

18. plasminogen phosphorylation (MAR05275)
   809 ATP + 1618 H2O + plasminogen → 809 ADP + 37 alanine + 42 arginine + 40 asparagine + 36 aspartate + 48 cysteine + 56 glutamate + 31 glutamine + 62 glycine + 810 H+ + 24 histidine + 22 isoleucine + 48 leucine + 49 lysine + 11 methionine + 21 phenylalanine + 809 Pi + 69 proline + 56 serine + 61 threonine + 19 tryptophan + 30 tyrosine + 48 valine  (cytosol)

19. plasminogen phosphorylation (MAR05276)
   809 ATP + 1618 H2O + plasminogen → 809 ADP + 37 alanine + 42 arginine + 40 asparagine + 36 aspartate + 48 cysteine + 56 glutamate + 31 glutamine + 62 glycine + 810 H+ + 24 histidine + 22 isoleucine + 48 leucine + 49 lysine + 11 methionine + 21 phenylalanine + 809 Pi + 69 proline + 56 serine + 61 threonine + 19 tryptophan + 30 tyrosine + 48 valine  (lysosome)
   Genes: CTSA or CTSG or LGMN or CTSZ or CTSH or CTSC or CTSD or CTSL or CTSV or CTSK or CTSS or CTSB or TPP1 or CTSW or CTSF or CTSE or CTSO

20. prothrombin phosphorylation (MAR05277)
   621 ATP + 1242 H2O + prothrombin → 621 ADP + 42 alanine + 44 arginine + 25 asparagine + 35 aspartate + 26 cysteine + 51 glutamate + 26 glutamine + 49 glycine + 634 H+ + 13 histidine + 22 isoleucine + 51 leucine + 29 lysine + 9 methionine + 21 phenylalanine + 621 Pi + 33 proline + 38 serine + 36 threonine + 14 tryptophan + 21 tyrosine + 37 valine  (cytosol)

21. prothrombin phosphorylation (MAR05278)
   621 ATP + 1242 H2O + prothrombin → 621 ADP + 42 alanine + 44 arginine + 25 asparagine + 35 aspartate + 26 cysteine + 51 glutamate + 26 glutamine + 49 glycine + 634 H+ + 13 histidine + 22 isoleucine + 51 leucine + 29 lysine + 9 methionine + 21 phenylalanine + 621 Pi + 33 proline + 38 serine + 36 threonine + 14 tryptophan + 21 tyrosine + 37 valine  (lysosome)
   Genes: CTSA or CTSG or LGMN or CTSZ or CTSH or CTSC or CTSD or CTSL or CTSV or CTSK or CTSS or CTSB or TPP1 or CTSW or CTSF or CTSE or CTSO

22. [apotransferin] phosphorylation (MAR05279)
   MAM00186c + 697 ATP + 1394 H2O → 697 ADP + 61 alanine + 27 arginine + 34 asparagine + 45 aspartate + 40 cysteine + 42 glutamate + 17 glutamine + 52 glycine + 699 H+ + 19 histidine + 15 isoleucine + 65 leucine + 58 lysine + 10 methionine + 28 phenylalanine + 697 Pi + 32 proline + 41 serine + 30 threonine + 8 tryptophan + 26 tyrosine + 48 valine  (cytosol)

23. [apotransferin] phosphorylation (MAR05280)
   MAM00186l + 697 ATP + 1394 H2O → 697 ADP + 61 alanine + 27 arginine + 34 asparagine + 45 aspartate + 40 cysteine + 42 glutamate + 17 glutamine + 52 glycine + 699 H+ + 19 histidine + 15 isoleucine + 65 leucine + 58 lysine + 10 methionine + 28 phenylalanine + 697 Pi + 32 proline + 41 serine + 30 threonine + 8 tryptophan + 26 tyrosine + 48 valine  (lysosome)
   Genes: CTSA or CTSG or LGMN or CTSZ or CTSH or CTSC or CTSD or CTSL or CTSV or CTSK or CTSS or CTSB or TPP1 or CTSW or CTSF or CTSE or CTSO

24. apoE phosphorylation (MAR05281)
   apoE + 316 ATP + 632 H2O → 316 ADP + 39 alanine + 34 arginine + asparagine + 11 aspartate + 2 cysteine + 40 glutamate + 32 glutamine + 18 glycine + 320 H+ + 2 histidine + 2 isoleucine + 41 leucine + 13 lysine + 8 methionine + 4 phenylalanine + 316 Pi + 8 proline + 14 serine + 12 threonine + 8 tryptophan + 4 tyrosine + 24 valine  (cytosol)

25. apoE phosphorylation (MAR05282)
   apoE + 316 ATP + 632 H2O → 316 ADP + 39 alanine + 34 arginine + asparagine + 11 aspartate + 2 cysteine + 40 glutamate + 32 glutamine + 18 glycine + 320 H+ + 2 histidine + 2 isoleucine + 41 leucine + 13 lysine + 8 methionine + 4 phenylalanine + 316 Pi + 8 proline + 14 serine + 12 threonine + 8 tryptophan + 4 tyrosine + 24 valine  (lysosome)
   Genes: CTSA or CTSG or LGMN or CTSZ or CTSH or CTSC or CTSD or CTSL or CTSV or CTSK or CTSS or CTSB or TPP1 or CTSW or CTSF or CTSE or CTSO

26. apoA1 phosphorylation (MAR05283)
   apoA1 + 266 ATP + 532 H2O → 266 ADP + 23 alanine + 17 arginine + 5 asparagine + 16 aspartate + 30 glutamate + 19 glutamine + 11 glycine + 273 H+ + 6 histidine + 41 leucine + 22 lysine + 4 methionine + 8 phenylalanine + 266 Pi + 10 proline + 16 serine + 12 threonine + 5 tryptophan + 7 tyrosine + 15 valine  (cytosol)

27. apoA1 phosphorylation (MAR05284)
   apoA1 + 266 ATP + 532 H2O → 266 ADP + 23 alanine + 17 arginine + 5 asparagine + 16 aspartate + 30 glutamate + 19 glutamine + 11 glycine + 273 H+ + 6 histidine + 41 leucine + 22 lysine + 4 methionine + 8 phenylalanine + 266 Pi + 10 proline + 16 serine + 12 threonine + 5 tryptophan + 7 tyrosine + 15 valine  (lysosome)
   Genes: CTSA or CTSG or LGMN or CTSZ or CTSH or CTSC or CTSD or CTSL or CTSV or CTSK or CTSS or CTSB or TPP1 or CTSW or CTSF or CTSE or CTSO

28. STAR phosphorylation (MAR05285)
   284 ATP + 568 H2O + STAR → 284 ADP + 21 alanine + 20 arginine + 11 asparagine + 10 aspartate + 5 cysteine + 22 glutamate + 17 glutamine + 21 glycine + 277 H+ + 6 histidine + 10 isoleucine + 31 leucine + 19 lysine + 12 methionine + 6 phenylalanine + 284 Pi + 12 proline + 20 serine + 12 threonine + 5 tryptophan + 4 tyrosine + 21 valine  (lysosome)
   Genes: CTSA or CTSG or LGMN or CTSZ or CTSH or CTSC or CTSD or CTSL or CTSV or CTSK or CTSS or CTSB or TPP1 or CTSW or CTSF or CTSE or CTSO

29. GM2A phosphorylation (MAR05286)
   192 ATP + GM2A + 384 H2O → 192 ADP + 10 alanine + 4 arginine + 3 asparagine + 9 aspartate + 8 cysteine + 11 glutamate + 4 glutamine + 13 glycine + 197 H+ + 3 histidine + 12 isoleucine + 28 leucine + 11 lysine + 4 methionine + 5 phenylalanine + 192 Pi + 19 proline + 20 serine + 10 threonine + 3 tryptophan + 4 tyrosine + 12 valine  (lysosome)
   Genes: CTSA or CTSG or LGMN or CTSZ or CTSH or CTSC or CTSD or CTSL or CTSV or CTSK or CTSS or CTSB or TPP1 or CTSW or CTSF or CTSE or CTSO

30. apocytochrome-C phosphorylation (MAR05287)
   apocytochrome-C + 324 ATP + 648 H2O → 324 ADP + 38 alanine + 23 arginine + 5 asparagine + 14 aspartate + 6 cysteine + 15 glutamate + 7 glutamine + 28 glycine + 316 H+ + 10 histidine + 6 isoleucine + 37 leucine + 14 lysine + 14 methionine + 10 phenylalanine + 324 Pi + 26 proline + 25 serine + 10 threonine + 3 tryptophan + 14 tyrosine + 20 valine  (lysosome)
   Genes: CTSA or CTSG or LGMN or CTSZ or CTSH or CTSC or CTSD or CTSL or CTSV or CTSK or CTSS or CTSB or TPP1 or CTSW or CTSF or CTSE or CTSO

31. very-long-chain (3R)-3-hydroxyacyl-CoA dehydratase (glycogenin) (MAR05288), EC 4.2.1.134
   349 ATP + glycogenin + 698 H2O → 349 ADP + 22 alanine + 12 arginine + 12 asparagine + 26 aspartate + 6 cysteine + 15 glutamate + 14 glutamine + 18 glycine + 360 H+ + 9 histidine + 12 isoleucine + 39 leucine + 18 lysine + 8 methionine + 20 phenylalanine + 349 Pi + 15 proline + 31 serine + 25 threonine + 7 tryptophan + 13 tyrosine + 28 valine  (cytosol)
   Evidence: PMID 10395894, 10721716, 15489334, 8602861, 8661012

32. apoB48 phosphorylation (MAR05290)
   apoB48 + 4562 ATP + 9124 H2O → 4562 ADP + 276 alanine + 150 arginine + 245 asparagine + 234 aspartate + 24 cysteine + 297 glutamate + 231 glutamine + 207 glycine + 4587 H+ + 114 histidine + 287 isoleucine + 536 leucine + 356 lysine + 79 methionine + 224 phenylalanine + 4562 Pi + 171 proline + 393 serine + 299 threonine + 37 tryptophan + 153 tyrosine + 250 valine  (lysosome)
   Genes: CTSA or CTSG or LGMN or CTSZ or CTSH or CTSC or CTSD or CTSL or CTSV or CTSK or CTSS or CTSB or TPP1 or CTSW or CTSF or CTSE or CTSO

33. LPL phosphorylation (MAR05291)
   474 ATP + 948 H2O + LPL → 474 ADP + 34 alanine + 22 arginine + 20 asparagine + 22 aspartate + 10 cysteine + 31 glutamate + 13 glutamine + 32 glycine + 470 H+ + 16 histidine + 25 isoleucine + 38 leucine + 35 lysine + 7 methionine + 21 phenylalanine + 474 Pi + 20 proline + 43 serine + 25 threonine + 9 tryptophan + 17 tyrosine + 35 valine  (lysosome)

34. thioredoxin phosphorylation (MAR09817)
   104 ATP + 208 H2O + thioredoxin → 104 ADP + 8 alanine + 3 asparagine + 7 aspartate + 5 cysteine + 10 glutamate + 5 glutamine + 5 glycine + 109 H+ + histidine + 4 isoleucine + 6 leucine + 12 lysine + 3 methionine + 9 phenylalanine + 104 Pi + 3 proline + 7 serine + 4 threonine + tryptophan + tyrosine + 11 valine  (cytosol)

35. mitothioredoxin phosphorylation (MAR09818)
   165 ATP + 330 H2O + mitothioredoxin → 165 ADP + 11 alanine + 9 arginine + 4 asparagine + 12 aspartate + 3 cysteine + 6 glutamate + 10 glutamine + 10 glycine + 163 H+ + 3 histidine + 9 isoleucine + 15 leucine + 11 lysine + 4 methionine + 6 phenylalanine + 165 Pi + 12 proline + 8 serine + 12 threonine + 2 tryptophan + 2 tyrosine + 17 valine  (cytosol)

Genes: ALB, CTSA, CTSG, LGMN, CTSZ, CTSH, CTSC, CTSD, CTSL, CTSV, CTSK, CTSS, CTSB, TPP1, CTSW, CTSF, CTSE, CTSO